Fatty Acid Degradation in Pantoea sp. 3.5.1
Subsystem of Pantoea_sp_3_5_1 (RamanLab/Metabolic-Modelling-of-the-ISS-Microbiome), a genome-scale metabolic model of Pantoea sp. 3.5.1. It holds 4 reactions and 2 genes.
The model file names no subsystems; reactions are grouped by the subsystem or pathway that their identifiers have in BiGG, VMH, KEGG or MetaCyc, so a group may be only a fragment of its pathway.

1. (S)-3-Hydroxybutanoyl-CoA:NAD+ oxidoreductase, EC 1.1.1.35, 1.1.1.211
   NAD + (S)-3-Hydroxybutyryl-CoA <-> NADH + H+ + Acetoacetyl-CoA  (cytosol)
   Genes: EP46_01380

2. Acetyl-CoA:acetyl-CoA C-acetyltransferase, EC 2.3.1.9
   2 Acetyl-CoA <-> CoA + Acetoacetyl-CoA  (cytosol)
   Genes: EP46_01375

3. (S)-3-Hydroxybutanoyl-CoA 3-epimerase, EC 5.1.2.3
   (S)-3-Hydroxybutyryl-CoA <-> (R)-3-Hydroxybutanoyl-CoA  (cytosol)
   Genes: EP46_01380

4. (S)-3-Hydroxybutanoyl-CoA hydro-lyase, EC 4.2.1.55, 4.2.1.17, 4.2.1.-
   (S)-3-Hydroxybutyryl-CoA <-> H2O + Crotonyl-CoA  (cytosol)
   Genes: EP46_01380

Genes: EP46_01380, EP46_01375